One subsystem of KBase model GCF_001458475.1, a genome-scale metabolic model of Kingella kingae: 3 reactions and 4 genes.
The model file names no subsystems; reactions are grouped by the subsystem or pathway that their identifiers have in BiGG, VMH, KEGG or MetaCyc, so a group may be only a fragment of its pathway.

reaction | equation | compartment | EC | gene rule | PMID
NMN permease | Nicotinamide ribonucleotide [extracellular space] <=> Nicotinamide ribonucleotide [cytosol] | several | - | KKKWG1_RS05065 | -
FE3t4 | fe3 [extracellular space] => fe3 [cytosol] | several | - | KKKWG1_RS08445 and KKKWG1_RS08440 | -
Potassium uptake | K+ [extracellular space] <=> K+ [cytosol] | several | 1.A.1.-.- | KKKWG1_RS08700 | -

Genes: KKKWG1_RS05065, KKKWG1_RS08445, KKKWG1_RS08440, KKKWG1_RS08700

Subsystem: Transport, Outer Membrane Porin